888746.3 (emmamglass/ProbioticsAndWomensHealth): Phenylalanine metabolism
Organism: Streptococcus peroris ATCC 700780
13 reactions and 12 genes.
The model file names no subsystems; reactions are grouped by the subsystem or pathway that their identifiers have in BiGG, VMH, KEGG or MetaCyc, so a group may be only a fragment of its pathway.
Identifiers like mdv:C5Q96_00430 are KEGG genes, often of other species, which seem to stand in for this genome's matching genes.

- L-Glutamate + Phenylpyruvate <-> 2-Oxoglutarate + L-Phenylalanine in the cytosol. Phenylalanine Transaminase (EC 2.6.1.1, 2.6.1.5, 2.6.1.57), encoded by mdv:C5Q96_00430.
- O2 + L-Phenylalanine -> H2O + CO2 + 2-Phenylacetamide in the cytosol. L-phenylalanine:oxygen oxidoreductase (decarboxylating) (EC 1.11.1.21, 1.11.1.7, 1.13.12.9), no gene assigned.
- 2-Phenylacetamide + H2O + H+ <-> NH3 + PACT in the cytosol. 2-phenylacetamide amidohydrolase (EC 3.5.1.4), encoded by lagg:B0E33_10030 or vei:Veis_0353.
- CoA + PACT + ATP -> Phenylacetyl-CoA + PPi + AMP + 2 H+ in the cytosol. Phenylacetate-Coa Ligase (EC 6.2.1.30), encoded by dalk:DSCA_28400 or dwd:DSCW_47150 or hau:Haur_0374.
- O2 + NADPH + H+ + Phenylacetyl-CoA -> 2-(1,2-Epoxy-1,2-dihydrophenyl)acetyl-CoA + H2O + NADP in the cytosol. Phenylacetyl-Coa:Oxygen Oxidoreductase (1,2-Epoxidizing) (EC 1.14.13.149), encoded by hqi:H9L05_13835.
- H2O + Phenylacetyl-CoA -> 2-phenylacetate + CoA + H+ in the cytosol. R09840 (EC 3.1.2.-), encoded by euc:EC1_17990.
- (3S)-3-Hydroxyadipyl-CoA <-> 5-Carboxy-2-pentenoyl-CoA + H2O in the cytosol. 2,3-Dehydroadipyl-Coa Hydratase (EC 4.2.1.17), encoded by dex:HWD60_13890.
- (5Z)-7-carboxy-3-oxohept-5-enoyl-CoA + CoA <-> Acetyl-CoA + 5-Carboxy-2-pentenoyl-CoA in the cytosol. 3-oxo-5,6-dehydrosuberyl-CoA thiolase (EC 2.3.1.16), encoded by nfa:NFA_41970.
- NAD + CoA + Acetaldehyde <-> NADH + Acetyl-CoA + H+ in the cytosol. Acetaldehyde Dehydrogenase (Acetylating) (EC 1.2.1.10), encoded by sor:SOR_0187.
- Acetyl-CoA + Succinyl-CoA <-> 3-Oxoadipyl-CoA + CoA in the cytosol. Succinyl-CoA:acetyl-CoA C-acyltransferase (EC 2.3.1.-, 2.3.1.16, 2.3.1.174), no gene assigned.
- (3S)-3-Hydroxyadipyl-CoA + NAD <-> NADH + H+ + 3-Oxoadipyl-CoA in the cytosol. (S)-3-hydroxyacyl-CoA:NAD+ oxidoreductase (EC 1.1.1.157, 1.1.1.35), no gene assigned.
- 2-Oxepin-2(3H)-ylideneacetyl-CoA -> 2-(1,2-Epoxy-1,2-dihydrophenyl)acetyl-CoA in the cytosol. 2-(1,2-Epoxy-1,2-Dihydrophenyl)Acetyl-Coa Isomerase (EC 5.3.3.18), encoded by nfa:NFA_41970.
- Caffeoyl-CoA + S-Adenosyl-L-methionine <-> Feruloyl-CoA + S-Adenosyl-homocysteine + H+ in the cytosol. Caffeoyl-CoA O-methyltransferase (EC 2.1.1.104), encoded by bce:BC4378.